GEM-MIT1002_Prokka_SEED_model (C-CoMP-STC/GEM-mit1002): Alanine, aspartate and glutamate metabolism
Organism: Alteromonas macleodii
20 reactions and 22 genes.
The model file names no subsystems; reactions are grouped by the subsystem or pathway that their identifiers have in BiGG, VMH, KEGG or MetaCyc, so a group may be only a fragment of its pathway.

1. Succinate-semialdehyde:NADP+ oxidoreductase, EC 1.2.1.16, 1.2.1.79
   H2O + NADP + 4-Oxobutanoate → NADPH + Succinate + 2 H+  (cytosol_0)
   Genes: MIT1002_03989

2. N-Acetyl-L-aspartate amidohydrolase, EC 3.5.1.15
   H2O + N-Acetyl-L-aspartate ⇌ Acetate + L-Aspartate  (cytosol_0)
   Genes: MIT1002_03015

3. L-Aspartic acid:oxygen oxidoreductase (deaminating), EC 1.4.3.16, 1.4.3.2
   H2O + O2 + L-Aspartate → NH3 + H2O2 + Oxaloacetate  (cytosol_0)
   Genes: MIT1002_02720

4. L-Aspartate:2-oxoglutarate aminotransferase, EC 2.6.1.1
   2-Oxoglutarate + L-Aspartate ⇌ L-Glutamate + Oxaloacetate  (cytosol_0)
   Genes: MIT1002_02269

5. L-Alanine:2-oxoglutarate aminotransferase, EC 2.6.1.2
   2-Oxoglutarate + L-Alanine ⇌ Pyruvate + L-Glutamate  (cytosol_0)
   Genes: MIT1002_02306

6. L-Alanine:NAD+ oxidoreductase (deaminating), EC 1.4.1.1
   H2O + NAD + L-Alanine ⇌ NADH + NH3 + Pyruvate + H+  (cytosol_0)
   Genes: MIT1002_02183

7. L glutamine D fructose 6 phosphate isomerase deaminating, EC 2.6.1.16
   L-Glutamine + D-fructose-6-phosphate ⇌ L-Glutamate + D-Glucosamine phosphate  (cytosol_0)
   Genes: MIT1002_03896

8. L-Glutamate:NAD+ oxidoreductase (deaminating), EC 1.4.1.2, 1.4.1.3, 1.4.1.4
   H2O + NAD + L-Glutamate ⇌ NADH + NH3 + 2-Oxoglutarate + H+  (cytosol_0)
   Genes: MIT1002_01876 or MIT1002_03242 or MIT1002_02034

9. L-Glutamate:NADP+ oxidoreductase (deaminating), EC 1.4.1.3, 1.4.1.4
   H2O + NADP + L-Glutamate ⇌ NADPH + NH3 + 2-Oxoglutarate + H+  (cytosol_0)
   Genes: MIT1002_03242

10. L-Glutamate:NADP+ oxidoreductase (transaminating), EC 1.4.1.13
   NADP + 2 L-Glutamate ⇌ NADPH + 2-Oxoglutarate + L-Glutamine + H+  (cytosol_0)
   Genes: MIT1002_03139 or MIT1002_03140

11. L-aspartate:L-glutamine amido-ligase (AMP-forming), EC 6.3.5.4
   H2O + ATP + L-Aspartate + L-Glutamine → PPi + AMP + L-Glutamate + 2 H+ + L-Asparagine  (cytosol_0)
   Genes: MIT1002_01266 or MIT1002_02854

12. L-Glutamate:ammonia ligase (ADP-forming), EC 6.3.1.2
   ATP + NH3 + L-Glutamate → ADP + Phosphate + L-Glutamine + H+  (cytosol_0)
   Genes: MIT1002_03183

13. L-Glutamine amidohydrolase, EC 3.5.1.2, 3.5.1.38, 6.3.5.4
   H2O + L-Glutamine → NH3 + L-Glutamate  (cytosol_0)
   Genes: MIT1002_01466 or MIT1002_01266 or MIT1002_01467 or MIT1002_02828 or MIT1002_02854

14. L glutamine D fructose 6 phosphate isomerase deaminating, EC 2.6.1.16
   L-Glutamine + 6-O-phosphonato-beta-D-fructofuranose ⇌ L-Glutamate + D-Glucosamine phosphate  (cytosol_0)
   Genes: MIT1002_03896

15. L-Asparagine amidohydrolase, EC 3.5.1.1, 3.5.1.38
   H2O + L-Asparagine → NH3 + L-Aspartate  (cytosol_0)
   Genes: MIT1002_01844

16. L-Aspartate:ammonia ligase (AMP-forming), EC 6.3.1.1, 6.3.5.4
   ATP + NH3 + L-Aspartate → PPi + AMP + 2 H+ + L-Asparagine  (cytosol_0)
   Genes: MIT1002_02854 or MIT1002_01266

17. aspartate racemase, EC 5.1.1.13
   L-Aspartate ⇌ D-Aspartate  (cytosol_0)
   Genes: MIT1002_04020

18. L-Citrulline:L-aspartate ligase (AMP-forming), EC 6.3.4.5
   ATP + L-Aspartate + Citrulline → PPi + AMP + 2 H+ + L-Argininosuccinate  (cytosol_0)
   Genes: MIT1002_00468

19. 2 Nomega L argininosuccinate arginine lyase fumarate forming, EC 4.3.2.1
   L-Argininosuccinate ⇌ L-Arginine + Fumarate  (cytosol_0)
   Genes: MIT1002_00467

20. Succinate-semialdehyde:NAD+ oxidoreductase, EC 1.2.1.16, 1.2.1.24
   H2O + NAD + 4-Oxobutanoate → NADH + Succinate + 2 H+  (cytosol_0)
   Genes: MIT1002_03989

Genes: MIT1002_03989, MIT1002_02720, MIT1002_01266, MIT1002_02854, MIT1002_02306, MIT1002_00467, MIT1002_03015, MIT1002_03896, MIT1002_01876, MIT1002_03242, MIT1002_02034, MIT1002_04020, MIT1002_03183, MIT1002_01466, MIT1002_01467, MIT1002_02828, MIT1002_02183, MIT1002_02269, MIT1002_00468, MIT1002_03139, MIT1002_03140, MIT1002_01844